AGORA2 Cutibacterium acnes HL030PA1: Sulfur metabolism
Organism: Cutibacterium acnes HL030PA1
6 reactions and 9 genes.

reaction | equation | compartment | EC | gene rule | PMID
S-Alkyl-L-cysteine S-oxide alkyl-sulfenate-lyase | S-Alkyl-L-cysteine S-oxide ⇌ 2-aminoacrylic acid + Alkyl sulfenate | cytosol | - | WP_002530942.1 | -
thiol-containing-reductant:hydroperoxide oxidoreductase | 2 Aryl thiol + Hydroperoxide ⇌ Water + alcohol + Oxidized thiol-containing reductant (R-S-S-R) | cytosol | - | WP_002522173.1 or WP_002530671.1 or WP_002515818.1 | -
2-mercaptoethanesulfonate,acetoacetate:NADP+ oxidoreductase | Acetoacetate + Coenzyme M + Nicotinamide adenine dinucleotide phosphate ⇌ Carbon dioxide + Nicotinamide adenine dinucleotide phosphate - reduced + 2-(2-Oxopropylthio)ethanesulfonate | cytosol | - | WP_002515813.1 | -
S-Methyl-3-phospho-1-thio-D-glycerate phosphohydrolase | Water + S-Methyl-3-phospho-1-thio-D-glycerate ⇌ proton + S-Methyl-1-thio-D-glycerate + hydrogenphosphate | cytosol | - | HMPREF9601_RS08560 | -
Thioredoxin reductase (EC 1.8.1.9) | proton + Nicotinamide adenine dinucleotide phosphate - reduced + Oxidized thioredoxin ⇌ Nicotinamide adenine dinucleotide phosphate + Reduced thioredoxin | cytosol | 1.8.1.9 | HMPREF9601_RS08495 | -
Thiosulfate thiol sulfurtransferase | 2 Reduced glutathione + thiosulfate(2-) ⇌ Oxidized glutathione + Hydrogen sulfide + Sulfite | cytosol | - | HMPREF9601_RS01250 or WP_002521384.1 | -

Genes: WP_002530942.1, WP_002522173.1, WP_002530671.1, WP_002515818.1, WP_002515813.1, HMPREF9601_RS08560, HMPREF9601_RS08495, HMPREF9601_RS01250, WP_002521384.1